One subsystem of Path2Models BMID000000142355, a genome-scale metabolic model of Faecalibacterium prausnitzii SL3/3: 1 reaction and 1 gene.
The model assigns no subsystems; reactions are grouped by the KEGG pathway of their KEGG reaction, so a group may be only a fragment of its pathway. Arrows are two-way because the pipeline did not curate directions.

1. (S)-3-hydroxyacyl-CoA:NAD+ oxidoreductase, EC 1.1.1.157, 1.1.1.35
   H(+) + NADH(2-) + 3-oxoadipyl-CoA(5-) <=> 3-hydroxyadipyl-CoA + NAD(+)  (intracellular)
   Genes: FPR_29600
   KEGG R06941

Subsystem: Caprolactam degradation